Peptidoglycan biosynthesis in Gardnerella vaginalis
Subsystem of 2702.171 (emmamglass/Gardnerella_Pangenome), a genome-scale metabolic model of Gardnerella vaginalis. It holds 7 reactions and 11 genes.
The model file names no subsystems; reactions are grouped by the subsystem or pathway that their identifiers have in BiGG, VMH, KEGG or MetaCyc, so a group may be only a fragment of its pathway.
Gene identifiers with a prefix, such as slu:KE3_1649, appear to be sequence matches in KEGG and can belong to other species.

1. Undecaprenyl-diphosphate phosphohydrolase (rxn03901_c), EC 3.6.1.27
   Bactoprenyl diphosphate + H2O => Phosphate + 2 H+ + Undecaprenylphosphate  (cytosol)
   Genes: slu:KE3_1649

2. Udpmurac(Oyl-L-Ala-D-Gamma-Glu-L-Lys-D-Ala-D-Ala):Undecaprenyl-Phosphate Phospho-N-Acetylmuramoyl-Pentapeptide-Transferase (rxn03903_c), EC 2.7.8.13
   UDPMurAc(oyl-L-Ala-D-gamma-Glu-L-Lys-D-Ala-D-Ala) + Undecaprenylphosphate <=> MurAc(oyl-L-Ala-D-gamma-Glu-L-Lys-D-Ala-D-Ala)-diphospho- undecaprenol + UMP  (cytosol)
   Genes: gva:HMPREF0424_1104

3. Udp-N-Acetylmuramoyl-L-Alanyl-Gamma-D-Glutamyl-Meso-2,6-Diaminopimeloyl-D-Alanyl-D-Alanine:Undecaprenyl-Phosphate Phospho-N-Acetylmuramoyl-Pentapeptide-Transferase (rxn03904_c), EC 2.7.8.13
   Undecaprenylphosphate + UDP-N-acetylmuramoyl-L-alanyl-D-glutamyl-6-carboxy-L-lysyl-D-alanyl- D-alanine <=> Undecaprenyl-diphospho-N-acetylmuramoyl-L-alanyl-D-glutamyl-meso-2-6-diaminopimeloyl-D-alanyl-D-alanine + UMP  (cytosol)
   Genes: gva:HMPREF0424_1104

4. Udp-N-Acetyl-D-Glucosamine:Undecaprenyl-Diphospho-N-Acetylmuramoyl-L-Alanyl-Gamma-D-Glutamyl-Meso-2,6-Diaminopimeloyl-D-Alanyl-D-Alanine 4-Beta-N-Acetylglucosaminlytransferase (rxn03408_c), EC 2.4.1.227
   Undecaprenyl-diphospho-N-acetylmuramoyl-L-alanyl-D-glutamyl-meso-2-6-diaminopimeloyl-D-alanyl-D-alanine + UDP-N-acetylglucosamine <=> Undecaprenyl-diphospho-N-acetylmuramoyl--N-acetylglucosamine-L-ala-D-glu-meso-2-6-diaminopimeloyl-D-ala-D-ala + UDP  (cytosol)
   Genes: lxy:O159_16300 or gva:HMPREF0424_1101

5. Udp-N-Acetyl-D-Glucosamine:N-Acetyl-Alpha-D-Muramyl(Oyl-L-Ala-Gamma-D-Glu-L-Lys-D-Ala-D-Ala)-Diphosphoundecaprenol 4-Beta-N-Acetylglucosaminlytransferase (rxn03933_c), EC 2.4.1.227
   UDP-N-acetylglucosamine + MurAc(oyl-L-Ala-D-gamma-Glu-L-Lys-D-Ala-D-Ala)-diphospho- undecaprenol <=> Undecaprenyl-diphospho-N-acetylmuramoyl-(N-acetylglucosamine)-L-alanyl-gamma-D-glutamyl-L-lysyl-D-alanyl-D-alanine + UDP  (cytosol)
   Genes: lxy:O159_16300 or gva:HMPREF0424_1101

6. [Poly-N-Acetyl-D-Glucosaminyl-(1->4)-(N-Acetyl-D-Muramoylpentapeptide)]-Diphosphoundecaprenol:[N-Acetyl-D-Glucosaminyl-(1->4)-N-Acetyl-D-Muramoylpentapeptide]-Diphosphoundecaprenol Polysaccharidetransferase (rxn06718_c), EC 2.4.1.129
   Bactoprenyl diphosphate => Undecaprenyl-diphospho-N-acetylmuramoyl--N-acetylglucosamine-L-ala-D-glu-meso-2-6-diaminopimeloyl-D-ala-D-ala  (cytosol)
   Genes: aid:CTZ23_05205 or gva:HMPREF0424_0032 or mars:A8C75_22115 or cpy:Cphy_1337 or gar:AOZ07_00125

7. Udp-N-Acetylmuramoyl-L-Alanyl-D-Glutamyl-L-Lysine:Alanyl-D-Alanine Ligase (Adp-Forming) (rxn03140_c), EC 6.3.2.10
   UDP-N-acetylmuramoyl-L-alanyl-D-glutamyl-L-lysine + ATP + Ala-Ala <=> UDP-N-acetylmuramoyl-L-alanyl-D-glutamyl-L-lysyl-D-alanyl-D-alanine + ADP + Phosphate + H+  (cytosol)
   Genes: slac:SKTS_14590 or gva:HMPREF0424_1105